# Metabolic pathways - Pangasianodon hypophthalmus (striped catfish) (part 1 of 13)
KEGG pathway phyp01100
Organism: Pangasianodon hypophthalmus (striped catfish) (Eukaryotes > Animals > Fishes > Siluriformes)
Derived from the reference map by orthology, which does not show that the pathway is active here.
Class: Pathway map

Fatty acid biosynthesis, elongation (module M00083, complete in this genome)
1. Acetyl-[acyl-carrier protein] + Malonyl-[acyl-carrier protein] <=> Acetoacetyl-[acp]. Acetyl-[acyl-carrier protein] + Malonyl-[acyl-carrier protein] <=> Acetoacetyl-[acp] + CO2 + Acyl-carrier protein (R04355, EC 2.3.1.179, 2.3.1.85). Catalysed by fatty acid synthase, animal type: fasn (113527148); 3-oxoacyl-[acyl-carrier-protein] synthase II: oxsm (113535918).
2. Acetoacetyl-[acp] <=> (3R)-3-Hydroxybutanoyl-[acyl-carrier protein]. (3R)-3-Hydroxybutanoyl-[acyl-carrier protein] + NADP+ <=> Acetoacetyl-[acp] + NADPH + H+ (R04533, EC 2.3.1.85, 1.1.1.-). Catalysed by fatty acid synthase, animal type: fasn; carbonyl reductase 4 / 3-oxoacyl-[acyl-carrier protein] reductase beta subunit: cbr4 (113546832).
3. (3R)-3-Hydroxybutanoyl-[acyl-carrier protein] <=> But-2-enoyl-[acyl-carrier protein]. (3R)-3-Hydroxybutanoyl-[acyl-carrier protein] <=> But-2-enoyl-[acyl-carrier protein] + H2O (R04428, EC 2.3.1.85, 4.2.1.-). Catalysed by fatty acid synthase, animal type: fasn; 3-hydroxyacyl-thioester dehydratase, animal type: htd2 (113537924).
4. But-2-enoyl-[acyl-carrier protein] <=> Butyryl-[acp]. Butyryl-[acp] + NADP+ <=> But-2-enoyl-[acyl-carrier protein] + NADPH + H+ (R04430, EC 2.3.1.85, 1.3.1.-). Catalysed by fatty acid synthase, animal type: fasn; mitochondrial enoyl-[acyl-carrier protein] reductase / trans-2-enoyl-CoA reductase: mecr (113534213).
5. Butyryl-[acp] + Malonyl-[acyl-carrier protein] <=> 3-Oxohexanoyl-[acp]. Butyryl-[acp] + Malonyl-[acyl-carrier protein] <=> 3-Oxohexanoyl-[acp] + CO2 + Acyl-carrier protein (R04952, EC 2.3.1.179, 2.3.1.85). Catalysed by fatty acid synthase, animal type: fasn; 3-oxoacyl-[acyl-carrier-protein] synthase II: oxsm.
6. 3-Oxohexanoyl-[acp] <=> (3R)-3-Hydroxyhexanoyl-[acyl-carrier protein]. (3R)-3-Hydroxyhexanoyl-[acyl-carrier protein] + NADP+ <=> 3-Oxohexanoyl-[acp] + NADPH + H+ (R04953, EC 2.3.1.85, 1.1.1.-). Catalysed by fatty acid synthase, animal type: fasn; carbonyl reductase 4 / 3-oxoacyl-[acyl-carrier protein] reductase beta subunit: cbr4.
7. (3R)-3-Hydroxyhexanoyl-[acyl-carrier protein] <=> trans-Hex-2-enoyl-[acp]. (3R)-3-Hydroxyhexanoyl-[acyl-carrier protein] <=> trans-Hex-2-enoyl-[acp] + H2O (R04954, EC 2.3.1.85, 4.2.1.-). Catalysed by fatty acid synthase, animal type: fasn; 3-hydroxyacyl-thioester dehydratase, animal type: htd2.
8. trans-Hex-2-enoyl-[acp] <=> Hexanoyl-[acp]. Hexanoyl-[acp] + NADP+ <=> trans-Hex-2-enoyl-[acp] + NADPH + H+ (R04956, EC 2.3.1.85, 1.3.1.-). Catalysed by fatty acid synthase, animal type: fasn; mitochondrial enoyl-[acyl-carrier protein] reductase / trans-2-enoyl-CoA reductase: mecr.
9. Hexanoyl-[acp] + Malonyl-[acyl-carrier protein] <=> 3-Oxooctanoyl-[acp]. Hexanoyl-[acp] + Malonyl-[acyl-carrier protein] <=> 3-Oxooctanoyl-[acp] + CO2 + Acyl-carrier protein (R04957, EC 2.3.1.179, 2.3.1.85). Catalysed by fatty acid synthase, animal type: fasn; 3-oxoacyl-[acyl-carrier-protein] synthase II: oxsm.
10. 3-Oxooctanoyl-[acp] <=> (3R)-3-Hydroxyoctanoyl-[acyl-carrier protein]. (3R)-3-Hydroxyoctanoyl-[acyl-carrier protein] + NADP+ <=> 3-Oxooctanoyl-[acp] + NADPH + H+ (R04536, EC 2.3.1.85, 1.1.1.-). Catalysed by fatty acid synthase, animal type: fasn; carbonyl reductase 4 / 3-oxoacyl-[acyl-carrier protein] reductase beta subunit: cbr4.
11. (3R)-3-Hydroxyoctanoyl-[acyl-carrier protein] <=> trans-Oct-2-enoyl-[acp]. (3R)-3-Hydroxyoctanoyl-[acyl-carrier protein] <=> trans-Oct-2-enoyl-[acp] + H2O (R04537, EC 2.3.1.85, 4.2.1.-). Catalysed by fatty acid synthase, animal type: fasn; 3-hydroxyacyl-thioester dehydratase, animal type: htd2.
12. trans-Oct-2-enoyl-[acp] <=> Octanoyl-[acp]. Octanoyl-[acp] + NADP+ <=> trans-Oct-2-enoyl-[acp] + NADPH + H+ (R04959, EC 2.3.1.85, 1.3.1.-). Catalysed by fatty acid synthase, animal type: fasn; mitochondrial enoyl-[acyl-carrier protein] reductase / trans-2-enoyl-CoA reductase: mecr.
13. Octanoyl-[acp] + Malonyl-[acyl-carrier protein] <=> 3-Oxodecanoyl-[acp]. Octanoyl-[acp] + Malonyl-[acyl-carrier protein] <=> 3-Oxodecanoyl-[acp] + CO2 + Acyl-carrier protein (R04960, EC 2.3.1.179, 2.3.1.85). Catalysed by fatty acid synthase, animal type: fasn; 3-oxoacyl-[acyl-carrier-protein] synthase II: oxsm.
14. 3-Oxodecanoyl-[acp] <=> (3R)-3-Hydroxydecanoyl-[acyl-carrier protein]. (3R)-3-Hydroxydecanoyl-[acyl-carrier protein] + NADP+ <=> 3-Oxodecanoyl-[acp] + NADPH (R04534, EC 2.3.1.85, 1.1.1.-). Catalysed by fatty acid synthase, animal type: fasn; carbonyl reductase 4 / 3-oxoacyl-[acyl-carrier protein] reductase beta subunit: cbr4.
15. (3R)-3-Hydroxydecanoyl-[acyl-carrier protein] <=> trans-Dec-2-enoyl-[acp]. (3R)-3-Hydroxydecanoyl-[acyl-carrier protein] <=> trans-Dec-2-enoyl-[acp] + H2O (R04535, EC 2.3.1.85, 4.2.1.-). Catalysed by fatty acid synthase, animal type: fasn; 3-hydroxyacyl-thioester dehydratase, animal type: htd2.
16. trans-Dec-2-enoyl-[acp] <=> Decanoyl-[acp]. Decanoyl-[acp] + NADP+ <=> trans-Dec-2-enoyl-[acp] + NADPH + H+ (R04962, EC 2.3.1.85, 1.3.1.-). Catalysed by fatty acid synthase, animal type: fasn; mitochondrial enoyl-[acyl-carrier protein] reductase / trans-2-enoyl-CoA reductase: mecr.
17. Decanoyl-[acp] + Malonyl-[acyl-carrier protein] <=> 3-Oxododecanoyl-[acp]. Decanoyl-[acp] + Malonyl-[acyl-carrier protein] <=> 3-Oxododecanoyl-[acp] + CO2 + Acyl-carrier protein (R04963, EC 2.3.1.179, 2.3.1.85). Catalysed by fatty acid synthase, animal type: fasn; 3-oxoacyl-[acyl-carrier-protein] synthase II: oxsm.
18. 3-Oxododecanoyl-[acp] <=> (3R)-3-Hydroxydodecanoyl-[acyl-carrier protein]. (3R)-3-Hydroxydodecanoyl-[acyl-carrier protein] + NADP+ <=> 3-Oxododecanoyl-[acp] + NADPH + H+ (R04964, EC 2.3.1.85, 1.1.1.-). Catalysed by fatty acid synthase, animal type: fasn; carbonyl reductase 4 / 3-oxoacyl-[acyl-carrier protein] reductase beta subunit: cbr4.
19. (3R)-3-Hydroxydodecanoyl-[acyl-carrier protein] <=> trans-Dodec-2-enoyl-[acp]. (3R)-3-Hydroxydodecanoyl-[acyl-carrier protein] <=> trans-Dodec-2-enoyl-[acp] + H2O (R04965, EC 2.3.1.85, 4.2.1.-). Catalysed by fatty acid synthase, animal type: fasn; 3-hydroxyacyl-thioester dehydratase, animal type: htd2.
20. trans-Dodec-2-enoyl-[acp] <=> Dodecanoyl-[acyl-carrier protein]. Dodecanoyl-[acyl-carrier protein] + NADP+ <=> trans-Dodec-2-enoyl-[acp] + NADPH + H+ (R04725, EC 2.3.1.85, 1.3.1.-). Catalysed by fatty acid synthase, animal type: fasn; mitochondrial enoyl-[acyl-carrier protein] reductase / trans-2-enoyl-CoA reductase: mecr.
21. Dodecanoyl-[acyl-carrier protein] + Malonyl-[acyl-carrier protein] <=> 3-Oxotetradecanoyl-[acp]. Dodecanoyl-[acyl-carrier protein] + Malonyl-[acyl-carrier protein] <=> 3-Oxotetradecanoyl-[acp] + CO2 + Acyl-carrier protein (R04726, EC 2.3.1.179, 2.3.1.85). Catalysed by fatty acid synthase, animal type: fasn; 3-oxoacyl-[acyl-carrier-protein] synthase II: oxsm.
22. 3-Oxotetradecanoyl-[acp] <=> (3R)-3-Hydroxytetradecanoyl-[acyl-carrier protein]. (3R)-3-Hydroxytetradecanoyl-[acyl-carrier protein] + NADP+ <=> 3-Oxotetradecanoyl-[acp] + NADPH + H+ (R04566, EC 2.3.1.85, 1.1.1.-). Catalysed by fatty acid synthase, animal type: fasn; carbonyl reductase 4 / 3-oxoacyl-[acyl-carrier protein] reductase beta subunit: cbr4.
23. (3R)-3-Hydroxytetradecanoyl-[acyl-carrier protein] <=> trans-Tetradec-2-enoyl-[acp]. (3R)-3-Hydroxytetradecanoyl-[acyl-carrier protein] <=> trans-Tetradec-2-enoyl-[acp] + H2O (R04568, EC 2.3.1.85, 4.2.1.-). Catalysed by fatty acid synthase, animal type: fasn; 3-hydroxyacyl-thioester dehydratase, animal type: htd2.
24. trans-Tetradec-2-enoyl-[acp] <=> Tetradecanoyl-[acp]. Tetradecanoyl-[acp] + NADP+ <=> trans-Tetradec-2-enoyl-[acp] + NADPH + H+ (R04967, EC 2.3.1.85, 1.3.1.-). Catalysed by fatty acid synthase, animal type: fasn; mitochondrial enoyl-[acyl-carrier protein] reductase / trans-2-enoyl-CoA reductase: mecr.
25. Tetradecanoyl-[acp] + Malonyl-[acyl-carrier protein] <=> 3-Oxohexadecanoyl-[acp]. Tetradecanoyl-[acp] + Malonyl-[acyl-carrier protein] <=> 3-Oxohexadecanoyl-[acp] + CO2 + Acyl-carrier protein (R04968, EC 2.3.1.179, 2.3.1.85). Catalysed by fatty acid synthase, animal type: fasn; 3-oxoacyl-[acyl-carrier-protein] synthase II: oxsm.
26. 3-Oxohexadecanoyl-[acp] <=> (3R)-3-Hydroxypalmitoyl-[acyl-carrier protein]. (3R)-3-Hydroxypalmitoyl-[acyl-carrier protein] + NADP+ <=> 3-Oxohexadecanoyl-[acp] + NADPH + H+ (R04543, EC 2.3.1.85, 1.1.1.-). Catalysed by fatty acid synthase, animal type: fasn; carbonyl reductase 4 / 3-oxoacyl-[acyl-carrier protein] reductase beta subunit: cbr4.
27. (3R)-3-Hydroxypalmitoyl-[acyl-carrier protein] <=> trans-Hexadec-2-enoyl-[acp]. (3R)-3-Hydroxypalmitoyl-[acyl-carrier protein] <=> trans-Hexadec-2-enoyl-[acp] + H2O (R04544, EC 2.3.1.85, 4.2.1.-). Catalysed by fatty acid synthase, animal type: fasn; 3-hydroxyacyl-thioester dehydratase, animal type: htd2.
28. trans-Hexadec-2-enoyl-[acp] <=> Hexadecanoyl-[acp]. Hexadecanoyl-[acp] + NADP+ <=> trans-Hexadec-2-enoyl-[acp] + NADPH + H+ (R04970, EC 2.3.1.85, 1.3.1.-). Catalysed by fatty acid synthase, animal type: fasn; mitochondrial enoyl-[acyl-carrier protein] reductase / trans-2-enoyl-CoA reductase: mecr.

beta-Oxidation (module M00087, complete in this genome)
1. Palmitoyl-CoA <=> trans-Hexadec-2-enoyl-CoA. Palmitoyl-CoA + FAD <=> trans-Hexadec-2-enoyl-CoA + FADH2 (R01279, EC 1.3.3.6, 1.3.8.7, 1.3.8.8, 1.3.8.9). Catalysed by acyl-CoA oxidase: acox1 (113538347), acox3 (113540558); acyl-CoA dehydrogenase: acadm (113524400); long-chain-acyl-CoA dehydrogenase: acadl (113534576); very long chain acyl-CoA dehydrogenase: acadvl (113540141).
2. trans-Hexadec-2-enoyl-CoA <=> (S)-3-Hydroxyhexadecanoyl-CoA. (S)-3-Hydroxyhexadecanoyl-CoA <=> trans-Hexadec-2-enoyl-CoA + H2O (R04738, EC 4.2.1.17). Catalysed by enoyl-CoA hydratase: echs1 (113537820); enoyl-CoA hydratase / 3-hydroxyacyl-CoA dehydrogenase / 3,2-trans-enoyl-CoA isomerase: ehhadh (113525435); enoyl-CoA hydratase / long-chain 3-hydroxyacyl-CoA dehydrogenase: hadhaa (113529090), hadhab (113538951).
3. (S)-3-Hydroxyhexadecanoyl-CoA <=> 3-Oxopalmitoyl-CoA. (S)-3-Hydroxyhexadecanoyl-CoA + NAD+ <=> 3-Oxopalmitoyl-CoA + NADH + H+ (R04737, EC 1.1.1.211, 1.1.1.35). Catalysed by 3-hydroxyacyl-CoA dehydrogenase: hadh (113546051); enoyl-CoA hydratase / 3-hydroxyacyl-CoA dehydrogenase / 3,2-trans-enoyl-CoA isomerase: ehhadh; enoyl-CoA hydratase / long-chain 3-hydroxyacyl-CoA dehydrogenase: hadhaa, hadhab.
4. 3-Oxopalmitoyl-CoA <=> Tetradecanoyl-CoA + Acetyl-CoA. Tetradecanoyl-CoA + Acetyl-CoA <=> CoA + 3-Oxopalmitoyl-CoA (R03991, EC 2.3.1.16). Catalysed by acetyl-CoA acyltransferase 2: acaa2 (113533324); acetyl-CoA acyltransferase: hadhb (113529092); acetyl-CoA acyltransferase 1: acaa1 (113541245).
5. Tetradecanoyl-CoA <=> trans-Tetradec-2-enoyl-CoA. Tetradecanoyl-CoA + FAD <=> trans-Tetradec-2-enoyl-CoA + FADH2 (R03990, EC 1.3.3.6, 1.3.8.7, 1.3.8.8, 1.3.8.9). Catalysed by acyl-CoA oxidase: acox1, acox3; acyl-CoA dehydrogenase: acadm; long-chain-acyl-CoA dehydrogenase: acadl; very long chain acyl-CoA dehydrogenase: acadvl.
6. trans-Tetradec-2-enoyl-CoA <=> (S)-3-Hydroxytetradecanoyl-CoA. (S)-3-Hydroxytetradecanoyl-CoA <=> trans-Tetradec-2-enoyl-CoA + H2O (R04740, EC 4.2.1.17). Catalysed by enoyl-CoA hydratase: echs1; enoyl-CoA hydratase / 3-hydroxyacyl-CoA dehydrogenase / 3,2-trans-enoyl-CoA isomerase: ehhadh; enoyl-CoA hydratase / long-chain 3-hydroxyacyl-CoA dehydrogenase: hadhaa, hadhab.
7. (S)-3-Hydroxytetradecanoyl-CoA <=> 3-Oxotetradecanoyl-CoA. (S)-3-Hydroxytetradecanoyl-CoA + NAD+ <=> 3-Oxotetradecanoyl-CoA + NADH (R04739, EC 1.1.1.211, 1.1.1.35). Catalysed by 3-hydroxyacyl-CoA dehydrogenase: hadh; enoyl-CoA hydratase / 3-hydroxyacyl-CoA dehydrogenase / 3,2-trans-enoyl-CoA isomerase: ehhadh; enoyl-CoA hydratase / long-chain 3-hydroxyacyl-CoA dehydrogenase: hadhaa, hadhab.
8. 3-Oxotetradecanoyl-CoA <=> Lauroyl-CoA + Acetyl-CoA. Lauroyl-CoA + Acetyl-CoA <=> CoA + 3-Oxotetradecanoyl-CoA (R03858, EC 2.3.1.16). Catalysed by acetyl-CoA acyltransferase 2: acaa2; acetyl-CoA acyltransferase: hadhb; acetyl-CoA acyltransferase 1: acaa1.
9. Lauroyl-CoA <=> 2-trans-Dodecenoyl-CoA. Lauroyl-CoA + FAD <=> 2-trans-Dodecenoyl-CoA + FADH2 (R03857, EC 1.3.3.6, 1.3.8.7, 1.3.8.8). Catalysed by acyl-CoA oxidase: acox1, acox3; acyl-CoA dehydrogenase: acadm; long-chain-acyl-CoA dehydrogenase: acadl.
10. 2-trans-Dodecenoyl-CoA <=> (S)-3-Hydroxydodecanoyl-CoA. (S)-3-Hydroxydodecanoyl-CoA <=> 2-trans-Dodecenoyl-CoA + H2O (R04170, EC 4.2.1.17). Catalysed by enoyl-CoA hydratase: echs1; enoyl-CoA hydratase / 3-hydroxyacyl-CoA dehydrogenase / 3,2-trans-enoyl-CoA isomerase: ehhadh; enoyl-CoA hydratase / long-chain 3-hydroxyacyl-CoA dehydrogenase: hadhaa, hadhab.
11. (S)-3-Hydroxydodecanoyl-CoA <=> 3-Oxododecanoyl-CoA. (S)-3-Hydroxydodecanoyl-CoA + NAD+ <=> 3-Oxododecanoyl-CoA + NADH + H+ (R04741, EC 1.1.1.211, 1.1.1.35). Catalysed by 3-hydroxyacyl-CoA dehydrogenase: hadh; enoyl-CoA hydratase / 3-hydroxyacyl-CoA dehydrogenase / 3,2-trans-enoyl-CoA isomerase: ehhadh; enoyl-CoA hydratase / long-chain 3-hydroxyacyl-CoA dehydrogenase: hadhaa, hadhab.
12. 3-Oxododecanoyl-CoA <=> Decanoyl-CoA + Acetyl-CoA. Decanoyl-CoA + Acetyl-CoA <=> CoA + 3-Oxododecanoyl-CoA (R04742, EC 2.3.1.16). Catalysed by acetyl-CoA acyltransferase 2: acaa2; acetyl-CoA acyltransferase: hadhb; acetyl-CoA acyltransferase 1: acaa1.
13. Decanoyl-CoA <=> trans-Dec-2-enoyl-CoA. Decanoyl-CoA + FAD <=> trans-Dec-2-enoyl-CoA + FADH2 (R04754, EC 1.3.3.6, 1.3.8.7, 1.3.8.8). Catalysed by acyl-CoA oxidase: acox1, acox3; acyl-CoA dehydrogenase: acadm; long-chain-acyl-CoA dehydrogenase: acadl.
14. trans-Dec-2-enoyl-CoA <=> (S)-Hydroxydecanoyl-CoA. (S)-Hydroxydecanoyl-CoA <=> trans-Dec-2-enoyl-CoA + H2O (R04744, EC 4.2.1.17). Catalysed by enoyl-CoA hydratase: echs1; enoyl-CoA hydratase / 3-hydroxyacyl-CoA dehydrogenase / 3,2-trans-enoyl-CoA isomerase: ehhadh; enoyl-CoA hydratase / long-chain 3-hydroxyacyl-CoA dehydrogenase: hadhaa, hadhab.
15. (S)-Hydroxydecanoyl-CoA <=> 3-Oxodecanoyl-CoA. (S)-Hydroxydecanoyl-CoA + NAD+ <=> 3-Oxodecanoyl-CoA + NADH + H+ (R04743, EC 1.1.1.211, 1.1.1.35). Catalysed by 3-hydroxyacyl-CoA dehydrogenase: hadh; enoyl-CoA hydratase / 3-hydroxyacyl-CoA dehydrogenase / 3,2-trans-enoyl-CoA isomerase: ehhadh; enoyl-CoA hydratase / long-chain 3-hydroxyacyl-CoA dehydrogenase: hadhaa, hadhab.
16. 3-Oxodecanoyl-CoA <=> Octanoyl-CoA + Acetyl-CoA. Octanoyl-CoA + Acetyl-CoA <=> CoA + 3-Oxodecanoyl-CoA (R03778, EC 2.3.1.16). Catalysed by acetyl-CoA acyltransferase 2: acaa2; acetyl-CoA acyltransferase: hadhb; acetyl-CoA acyltransferase 1: acaa1.
17. Octanoyl-CoA <=> trans-Oct-2-enoyl-CoA. Octanoyl-CoA + FAD <=> trans-Oct-2-enoyl-CoA + FADH2 (R03777, EC 1.3.3.6, 1.3.8.7, 1.3.8.8). Catalysed by acyl-CoA oxidase: acox1, acox3; acyl-CoA dehydrogenase: acadm; long-chain-acyl-CoA dehydrogenase: acadl.
18. trans-Oct-2-enoyl-CoA <=> (S)-3-Hydroxyoctanoyl-CoA. (S)-3-Hydroxyoctanoyl-CoA <=> trans-Oct-2-enoyl-CoA + H2O (R04746, EC 4.2.1.17). Catalysed by enoyl-CoA hydratase: echs1; enoyl-CoA hydratase / 3-hydroxyacyl-CoA dehydrogenase / 3,2-trans-enoyl-CoA isomerase: ehhadh; enoyl-CoA hydratase / long-chain 3-hydroxyacyl-CoA dehydrogenase: hadhaa, hadhab.
19. (S)-3-Hydroxyoctanoyl-CoA <=> 3-Oxooctanoyl-CoA. (S)-3-Hydroxyoctanoyl-CoA + NAD+ <=> 3-Oxooctanoyl-CoA + NADH + H+ (R04745, EC 1.1.1.211, 1.1.1.35). Catalysed by 3-hydroxyacyl-CoA dehydrogenase: hadh; enoyl-CoA hydratase / 3-hydroxyacyl-CoA dehydrogenase / 3,2-trans-enoyl-CoA isomerase: ehhadh; enoyl-CoA hydratase / long-chain 3-hydroxyacyl-CoA dehydrogenase: hadhaa, hadhab.
20. 3-Oxooctanoyl-CoA <=> Hexanoyl-CoA + Acetyl-CoA. Hexanoyl-CoA + Acetyl-CoA <=> CoA + 3-Oxooctanoyl-CoA (R04747, EC 2.3.1.16). Catalysed by acetyl-CoA acyltransferase 2: acaa2; acetyl-CoA acyltransferase: hadhb; acetyl-CoA acyltransferase 1: acaa1.
21. Hexanoyl-CoA <=> trans-Hex-2-enoyl-CoA. Hexanoyl-CoA + FAD <=> trans-Hex-2-enoyl-CoA + FADH2 (R04751, EC 1.3.3.6, 1.3.8.1, 1.3.8.5, 1.3.8.7, 1.3.8.8). Catalysed by acyl-CoA oxidase: acox1, acox3; butyryl-CoA dehydrogenase: acads (113544911); acyl-CoA dehydrogenase: acadm; long-chain-acyl-CoA dehydrogenase: acadl; short-chain 2-methylacyl-CoA dehydrogenase: acadsb (113527247).
22. trans-Hex-2-enoyl-CoA <=> (S)-Hydroxyhexanoyl-CoA. (S)-Hydroxyhexanoyl-CoA <=> trans-Hex-2-enoyl-CoA + H2O (R04749, EC 4.2.1.17). Catalysed by enoyl-CoA hydratase: echs1; enoyl-CoA hydratase / 3-hydroxyacyl-CoA dehydrogenase / 3,2-trans-enoyl-CoA isomerase: ehhadh; enoyl-CoA hydratase / long-chain 3-hydroxyacyl-CoA dehydrogenase: hadhaa, hadhab.
23. (S)-Hydroxyhexanoyl-CoA <=> 3-Oxohexanoyl-CoA. (S)-Hydroxyhexanoyl-CoA + NAD+ <=> 3-Oxohexanoyl-CoA + NADH + H+ (R04748, EC 1.1.1.211, 1.1.1.35). Catalysed by 3-hydroxyacyl-CoA dehydrogenase: hadh; enoyl-CoA hydratase / 3-hydroxyacyl-CoA dehydrogenase / 3,2-trans-enoyl-CoA isomerase: ehhadh; enoyl-CoA hydratase / long-chain 3-hydroxyacyl-CoA dehydrogenase: hadhaa, hadhab.
24. 3-Oxohexanoyl-CoA <=> Butanoyl-CoA + Acetyl-CoA. Acetyl-CoA + Butanoyl-CoA <=> CoA + 3-Oxohexanoyl-CoA (R01177, EC 2.3.1.16, 2.3.1.9). Catalysed by acetyl-CoA C-acetyltransferase: acat2 (113532005), acat1 (113544864); acetyl-CoA acyltransferase 2: acaa2; acetyl-CoA acyltransferase: hadhb; acetyl-CoA acyltransferase 1: acaa1.
25. Butanoyl-CoA <=> Crotonoyl-CoA. Butanoyl-CoA + FAD <=> FADH2 + Crotonoyl-CoA (R01175, EC 1.3.3.6, 1.3.8.1, 1.3.8.7). Catalysed by acyl-CoA oxidase: acox1, acox3; butyryl-CoA dehydrogenase: acads; acyl-CoA dehydrogenase: acadm; short-chain 2-methylacyl-CoA dehydrogenase: acadsb.
26. Crotonoyl-CoA <=> (S)-3-Hydroxybutanoyl-CoA. (S)-3-Hydroxybutanoyl-CoA <=> Crotonoyl-CoA + H2O (R03026, EC 4.2.1.17). Catalysed by enoyl-CoA hydratase: echs1; enoyl-CoA hydratase / 3-hydroxyacyl-CoA dehydrogenase / 3,2-trans-enoyl-CoA isomerase: ehhadh; enoyl-CoA hydratase / long-chain 3-hydroxyacyl-CoA dehydrogenase: hadhaa, hadhab.
27. (S)-3-Hydroxybutanoyl-CoA <=> Acetoacetyl-CoA. (S)-3-Hydroxybutanoyl-CoA + NAD+ <=> Acetoacetyl-CoA + NADH + H+ (R01975, EC 1.1.1.35). Catalysed by 3-hydroxyacyl-CoA dehydrogenase: hadh; enoyl-CoA hydratase / 3-hydroxyacyl-CoA dehydrogenase / 3,2-trans-enoyl-CoA isomerase: ehhadh.
28. Acetoacetyl-CoA <=> Acetyl-CoA. 2 Acetyl-CoA <=> CoA + Acetoacetyl-CoA (R00238, EC 2.3.1.16, 2.3.1.9). Catalysed by acetyl-CoA C-acetyltransferase: acat2, acat1; acetyl-CoA acyltransferase 2: acaa2; acetyl-CoA acyltransferase: hadhb; acetyl-CoA acyltransferase 1: acaa1.

Fatty acid elongation in mitochondria (module M00085, complete in this genome)
1. Acyl-CoA + Acetyl-CoA => 3-Oxoacyl-CoA. Acyl-CoA + Acetyl-CoA <=> CoA + 3-Oxoacyl-CoA (R00391, EC 2.3.1.16). Catalysed by acetyl-CoA acyltransferase 2: acaa2; acetyl-CoA acyltransferase: hadhb.
2. 3-Oxoacyl-CoA => (3S)-3-Hydroxyacyl-CoA. (3S)-3-Hydroxyacyl-CoA + NAD+ <=> 3-Oxoacyl-CoA + NADH + H+ (R01778, EC 1.1.1.211, 1.1.1.35). Catalysed by 3-hydroxyacyl-CoA dehydrogenase: hadh; enoyl-CoA hydratase / long-chain 3-hydroxyacyl-CoA dehydrogenase: hadhaa, hadhab.
3. (3S)-3-Hydroxyacyl-CoA => trans-2,3-Dehydroacyl-CoA. (3S)-3-Hydroxyacyl-CoA <=> trans-2,3-Dehydroacyl-CoA + H2O (R02685, EC 4.2.1.17). Catalysed by enoyl-CoA hydratase: echs1; enoyl-CoA hydratase / long-chain 3-hydroxyacyl-CoA dehydrogenase: hadhaa, hadhab.
4. trans-2,3-Dehydroacyl-CoA => Acyl-CoA. Acyl-CoA + NADP+ <=> trans-2,3-Dehydroacyl-CoA + NADPH + H+ (R07162, EC 1.3.1.38). Catalysed by mitochondrial enoyl-[acyl-carrier protein] reductase / trans-2-enoyl-CoA reductase: mecr.
5. From the substrate of step 1: Butanoyl-CoA + Acetyl-CoA <=> 3-Oxohexanoyl-CoA. Reaction R01177 (acat2, acat1, acaa2, hadhb, acaa1), as in step 24 of module M00087.
6. 3-Oxohexanoyl-CoA <=> (S)-Hydroxyhexanoyl-CoA. Reaction R04748 (hadh, ehhadh, hadhaa, hadhab), as in step 23 of module M00087.
7. (S)-Hydroxyhexanoyl-CoA <=> trans-Hex-2-enoyl-CoA. Reaction R04749 (echs1, ehhadh, hadhaa, hadhab), as in step 22 of module M00087.
8. trans-Hex-2-enoyl-CoA <=> Hexanoyl-CoA. trans-Hex-2-enoyl-CoA + NADPH + H+ <=> Hexanoyl-CoA + NADP+ (R06985, EC 1.3.1.38). Catalysed by mitochondrial enoyl-[acyl-carrier protein] reductase / trans-2-enoyl-CoA reductase: mecr.
9. Hexanoyl-CoA + Acetyl-CoA <=> 3-Oxooctanoyl-CoA. Reaction R04747 (acaa2, hadhb, acaa1), as in step 20 of module M00087.
10. 3-Oxooctanoyl-CoA <=> (S)-3-Hydroxyoctanoyl-CoA. Reaction R04745 (hadh, ehhadh, hadhaa, hadhab), as in step 19 of module M00087.
11. (S)-3-Hydroxyoctanoyl-CoA <=> trans-Oct-2-enoyl-CoA. Reaction R04746 (echs1, ehhadh, hadhaa, hadhab), as in step 18 of module M00087.
12. trans-Oct-2-enoyl-CoA <=> Octanoyl-CoA. Octanoyl-CoA + NADP+ <=> trans-Oct-2-enoyl-CoA + NADPH + H+ (R03776, EC 1.3.1.38). Catalysed by mitochondrial enoyl-[acyl-carrier protein] reductase / trans-2-enoyl-CoA reductase: mecr.
13. Octanoyl-CoA + Acetyl-CoA <=> 3-Oxodecanoyl-CoA. Reaction R03778 (acaa2, hadhb, acaa1), as in step 16 of module M00087.
14. 3-Oxodecanoyl-CoA <=> (S)-Hydroxydecanoyl-CoA. Reaction R04743 (hadh, ehhadh, hadhaa, hadhab), as in step 15 of module M00087.
15. (S)-Hydroxydecanoyl-CoA <=> trans-Dec-2-enoyl-CoA. Reaction R04744 (echs1, ehhadh, hadhaa, hadhab), as in step 14 of module M00087.
16. trans-Dec-2-enoyl-CoA <=> Decanoyl-CoA. Decanoyl-CoA + NADP+ <=> trans-Dec-2-enoyl-CoA + NADPH + H+ (R04753, EC 1.3.1.38). Catalysed by mitochondrial enoyl-[acyl-carrier protein] reductase / trans-2-enoyl-CoA reductase: mecr.
17. Decanoyl-CoA + Acetyl-CoA <=> 3-Oxododecanoyl-CoA. Reaction R04742 (acaa2, hadhb, acaa1), as in step 12 of module M00087.
18. 3-Oxododecanoyl-CoA <=> (S)-3-Hydroxydodecanoyl-CoA. Reaction R04741 (hadh, ehhadh, hadhaa, hadhab), as in step 11 of module M00087.
19. (S)-3-Hydroxydodecanoyl-CoA <=> 2-trans-Dodecenoyl-CoA. Reaction R04170 (echs1, ehhadh, hadhaa, hadhab), as in step 10 of module M00087.
20. 2-trans-Dodecenoyl-CoA <=> Lauroyl-CoA. Lauroyl-CoA + NADP+ <=> 2-trans-Dodecenoyl-CoA + NADPH + H+ (R03856, EC 1.3.1.38). Catalysed by mitochondrial enoyl-[acyl-carrier protein] reductase / trans-2-enoyl-CoA reductase: mecr.
21. Lauroyl-CoA + Acetyl-CoA <=> 3-Oxotetradecanoyl-CoA. Reaction R03858 (acaa2, hadhb, acaa1), as in step 8 of module M00087.
22. 3-Oxotetradecanoyl-CoA <=> (S)-3-Hydroxytetradecanoyl-CoA. Reaction R04739 (hadh, ehhadh, hadhaa, hadhab), as in step 7 of module M00087.
23. (S)-3-Hydroxytetradecanoyl-CoA <=> trans-Tetradec-2-enoyl-CoA. Reaction R04740 (echs1, ehhadh, hadhaa, hadhab), as in step 6 of module M00087.
24. trans-Tetradec-2-enoyl-CoA <=> Tetradecanoyl-CoA. Tetradecanoyl-CoA + NADP+ <=> trans-Tetradec-2-enoyl-CoA + NADPH + H+ (R03989, EC 1.3.1.38). Catalysed by mitochondrial enoyl-[acyl-carrier protein] reductase / trans-2-enoyl-CoA reductase: mecr.
25. Tetradecanoyl-CoA + Acetyl-CoA <=> 3-Oxopalmitoyl-CoA. Reaction R03991 (acaa2, hadhb, acaa1), as in step 4 of module M00087.
26. 3-Oxopalmitoyl-CoA <=> (S)-3-Hydroxyhexadecanoyl-CoA. Reaction R04737 (hadh, ehhadh, hadhaa, hadhab), as in step 3 of module M00087.
27. (S)-3-Hydroxyhexadecanoyl-CoA <=> trans-Hexadec-2-enoyl-CoA. Reaction R04738 (echs1, ehhadh, hadhaa, hadhab), as in step 2 of module M00087.
28. trans-Hexadec-2-enoyl-CoA <=> Palmitoyl-CoA. Palmitoyl-CoA + NADP+ <=> trans-Hexadec-2-enoyl-CoA + NADPH + H+ (R01278, EC 1.3.1.38). Catalysed by mitochondrial enoyl-[acyl-carrier protein] reductase / trans-2-enoyl-CoA reductase: mecr.

Cholesterol biosynthesis, FPP => cholesterol (module M00101, complete in this genome)
1. trans,trans-Farnesyl diphosphate <=> Presqualene diphosphate. 2 trans,trans-Farnesyl diphosphate <=> Diphosphate + Presqualene diphosphate (R00702, EC 2.5.1.21). Catalysed by farnesyl-diphosphate farnesyltransferase: fdft1 (113529277).
2. Presqualene diphosphate <=> Squalene. Presqualene diphosphate + NADPH + H+ <=> Diphosphate + Squalene + NADP+ (R02872, EC 2.5.1.21). Catalysed by farnesyl-diphosphate farnesyltransferase: fdft1.
3. Squalene <=> (S)-2,3-Epoxysqualene. Squalene + Oxygen + [Reduced NADPH---hemoprotein reductase] <=> (S)-2,3-Epoxysqualene + [Oxidized NADPH---hemoprotein reductase] + H2O (R02874, EC 1.14.14.17). Catalysed by squalene monooxygenase: sqlea (113532934).
4. (S)-2,3-Epoxysqualene <=> Lanosterol (R03199, EC 5.4.99.7). Catalysed by lanosterol synthase: lss (113526032).
5. Lanosterol <=> 4,4-Dimethyl-5alpha-cholesta-8,14,24-trien-3beta-ol. Lanosterol + 3 [Reduced NADPH---hemoprotein reductase] + 3 Oxygen <=> 4,4-Dimethyl-5alpha-cholesta-8,14,24-trien-3beta-ol + Formate + 3 [Oxidized NADPH---hemoprotein reductase] + 4 H2O (R05640, EC 1.14.14.154). Catalysed by sterol 14alpha-demethylase: cyp51a1 (113525251).
6. 4,4-Dimethyl-5alpha-cholesta-8,14,24-trien-3beta-ol <=> 14-Demethyllanosterol. 14-Demethyllanosterol + NADP+ <=> 4,4-Dimethyl-5alpha-cholesta-8,14,24-trien-3beta-ol + NADPH + H+ (R05639, EC 1.3.1.70). Catalysed by Delta14-sterol reductase: tm7sf2 (113525525); Delta14-sterol reductase (lamin-B receptor): lbr (113546867).
7. 14-Demethyllanosterol <=> 4alpha-Methylzymosterol-4-carboxylate. 14-Demethyllanosterol + 6 Ferrocytochrome b5 + 3 Oxygen + 6 H+ <=> 4alpha-Methylzymosterol-4-carboxylate + 6 Ferricytochrome b5 + 4 H2O (R07509, EC 1.14.18.9). Catalysed by methylsterol monooxygenase: msmo1 (113544334).
8. 4alpha-Methylzymosterol-4-carboxylate <=> 3-Keto-4-methylzymosterol. 4alpha-Methylzymosterol-4-carboxylate + NADP+ <=> 3-Keto-4-methylzymosterol + NADPH + H+ + CO2 (R07494, EC 1.1.1.170). Catalysed by sterol-4alpha-carboxylate 3-dehydrogenase (decarboxylating): nsdhl (113542904).
9. 3-Keto-4-methylzymosterol <=> 4alpha-Methylzymosterol. 3-Keto-4-methylzymosterol + NADPH + H+ <=> 4alpha-Methylzymosterol + NADP+ (R07495, EC 1.1.1.270). Catalysed by 17beta-estradiol 17-dehydrogenase / 3beta-hydroxysteroid 3-dehydrogenase: hsd17b7 (113538418).
10. 4alpha-Methylzymosterol <=> 4alpha-Carboxy-5alpha-cholesta-8,24-dien-3beta-ol. 4alpha-Methylzymosterol + 6 Ferrocytochrome b5 + 3 Oxygen + 6 H+ <=> 4alpha-Carboxy-5alpha-cholesta-8,24-dien-3beta-ol + 6 Ferricytochrome b5 + 4 H2O (R12403, EC 1.14.18.9). Catalysed by methylsterol monooxygenase: msmo1.
11. 4alpha-Carboxy-5alpha-cholesta-8,24-dien-3beta-ol <=> Zymosterone. 4alpha-Carboxy-5alpha-cholesta-8,24-dien-3beta-ol + NADP+ <=> Zymosterone + NADPH + H+ + CO2 (R12404, EC 1.1.1.170). Catalysed by sterol-4alpha-carboxylate 3-dehydrogenase (decarboxylating): nsdhl.
12. Zymosterone <=> Zymosterol. Zymosterone + NADPH + H+ <=> Zymosterol + NADP+ (R12405, EC 1.1.1.270). Catalysed by 17beta-estradiol 17-dehydrogenase / 3beta-hydroxysteroid 3-dehydrogenase: hsd17b7.
13. Zymosterol <=> 5alpha-Cholest-8-en-3beta-ol. Zymosterol + NADPH + H+ <=> 5alpha-Cholest-8-en-3beta-ol + NADP+ (R07498, EC 1.3.1.72). Catalysed by Delta24-sterol reductase: dhcr24 (113545170).
14. 5alpha-Cholest-8-en-3beta-ol <=> Lathosterol. Lathosterol <=> 5alpha-Cholest-8-en-3beta-ol (R03353, EC 5.3.3.5). Catalysed by cholestenol Delta-isomerase: ebp (113530387).
15. Lathosterol <=> 7-Dehydrocholesterol. Lathosterol + 2 Ferrocytochrome b5 + Oxygen + 2 H+ <=> 7-Dehydrocholesterol + 2 Ferricytochrome b5 + 2 H2O (R07215, EC 1.14.19.20). Catalysed by Delta7-sterol 5-desaturase: sc5d (113541626).
16. 7-Dehydrocholesterol <=> Cholesterol. Cholesterol + NAD+ <=> 7-Dehydrocholesterol + NADH + H+ (R01451, EC 1.3.1.21). Catalysed by 7-dehydrocholesterol reductase: dhcr7 (113536460). Alternatively: Cholesterol + NADP+ <=> 7-Dehydrocholesterol + NADPH + H+ (R01456, EC 1.3.1.21). Catalysed by 7-dehydrocholesterol reductase: dhcr7.

N-glycan precursor biosynthesis (module M00055, complete in this genome)
1. Dolichyl phosphate <=> N-Acetyl-D-glucosaminyldiphosphodolichol. UDP-N-acetyl-alpha-D-glucosamine + Dolichyl phosphate <=> UMP + N-Acetyl-D-glucosaminyldiphosphodolichol (R05969, EC 2.7.8.15). Catalysed by UDP-N-acetylglucosamine--dolichyl-phosphate N-acetylglucosaminephosphotransferase: dpagt1 (113531370).
2. N-Acetyl-D-glucosaminyldiphosphodolichol <=> N,N'-Chitobiosyldiphosphodolichol. UDP-N-acetyl-D-glucosamine + N-Acetyl-D-glucosaminyldiphosphodolichol <=> UDP + N,N'-Chitobiosyldiphosphodolichol (R05970, EC 2.4.1.141). Catalysed by beta-1,4-N-acetylglucosaminyltransferase: zgc:92907 (113529256), alg13 (113543003); beta-1,4-N-acetylglucosaminyltransferase: alg14 (113533723).
3. N,N'-Chitobiosyldiphosphodolichol <=> (GlcNAc)2 (Man)1 (PP-Dol)1. GDP-D-mannose + N,N'-Chitobiosyldiphosphodolichol <=> GDP + G00003 (R05972, EC 2.4.1.142). Catalysed by beta-1,4-mannosyltransferase: alg1 (113546898).
4. (GlcNAc)2 (Man)1 (PP-Dol)1 <=> (GlcNAc)2 (Man)2 (PP-Dol)1. GDP-D-mannose + G00003 <=> GDP + G00004 (R05973, EC 2.4.1.132). Catalysed by alpha-1,3/alpha-1,6-mannosyltransferase: alg2 (113532962).
5. (GlcNAc)2 (Man)2 (PP-Dol)1 <=> (GlcNAc)2 (Man)3 (PP-Dol)1. GDP-D-mannose + G00004 <=> GDP + G00005 (R06238, EC 2.4.1.257). Catalysed by alpha-1,3/alpha-1,6-mannosyltransferase: alg2.
6. (GlcNAc)2 (Man)3 (PP-Dol)1 <=> (GlcNAc)2 (Man)4 (PP-Dol)1. G00005 + GDP-D-mannose <=> G10526 + GDP (R06127, EC 2.4.1.131). Catalysed by alpha-1,2-mannosyltransferase: alg11 (113537757).
7. (GlcNAc)2 (Man)4 (PP-Dol)1 <=> (GlcNAc)2 (Man)5 (PP-Dol)1. G10526 + GDP-D-mannose <=> G00006 + GDP (R06128, EC 2.4.1.131). Catalysed by alpha-1,2-mannosyltransferase: alg11.
8. (GlcNAc)2 (Man)5 (PP-Dol)1 <=> (GlcNAc)2 (Man)6 (PP-Dol)1. Dolichyl phosphate D-mannose + G00006 <=> Dolichyl phosphate + G10595 (R06258, EC 2.4.1.258). Catalysed by alpha-1,3-mannosyltransferase: alg3 (113533332).
9. (GlcNAc)2 (Man)6 (PP-Dol)1 <=> (GlcNAc)2 (Man)7 (PP-Dol)1. Dolichyl phosphate D-mannose + G10595 <=> Dolichyl phosphate + G10596 (R06259, EC 2.4.1.259). Catalysed by alpha-1,2-mannosyltransferase: alg9 (113531563).
10. (GlcNAc)2 (Man)7 (PP-Dol)1 <=> (GlcNAc)2 (Man)8 (PP-Dol)1. Dolichyl phosphate D-mannose + G10596 <=> Dolichyl phosphate + G10597 (R06260, EC 2.4.1.260). Catalysed by alpha-1,6-mannosyltransferase: alg12 (113532285).
11. (GlcNAc)2 (Man)8 (PP-Dol)1 <=> (GlcNAc)2 (Man)9 (PP-Dol)1. Dolichyl phosphate D-mannose + G10597 <=> Dolichyl phosphate + G00007 (R06261, EC 2.4.1.261). Catalysed by alpha-1,2-mannosyltransferase: alg9.
